Lactobacillus kullabergensis strain Biut2 (Tjmoutinho/Lactobacillus): Lysine biosynthesis
Organism: Lactobacillus kullabergensis
7 reactions and 4 genes.
The model file names no subsystems; reactions are grouped by the subsystem or pathway that their identifiers have in BiGG, VMH, KEGG or MetaCyc, so a group may be only a fragment of its pathway.

- H2O + N-acetyl-LL-2,6-diaminopimelate <-> Acetate + LL-2,6-Diaminopimelate in the cytosol. N6-Acetyl-LL-2,6-diaminoheptanedioate amidohydrolase (EC 3.5.1.47), encoded by 1218493_._3_._peg_._1928.
- LL-2,6-Diaminopimelate <-> meso-2,6-Diaminopimelate in the cytosol. LL-2,6-Diaminoheptanedioate 2-epimerase (EC 5.1.1.7), encoded by 1218493_._3_._peg_._1933.
- H+ + meso-2,6-Diaminopimelate -> CO2 + L-Lysine in the cytosol. meso-2,6-diaminoheptanedioate carboxy-lyase (L-lysine-forming) (EC 4.1.1.20), encoded by 1218493_._3_._peg_._1930.
- ATP + meso-2,6-Diaminopimelate + UDP-N-acetylmuramoyl-L-alanyl-D-glutamate -> ADP + Phosphate + H+ + UDP-N-acetylmuramoyl-L-alanyl-D-gamma-glutamyl-meso-2-6-diaminopimelate in the cytosol. UDP-N-acetylmuramoyl-L-alanyl-D-glutamate:(L)-meso-2,6-diaminoheptanedioate gamma-ligase (ADP-forming) (EC 6.3.2.13), no gene assigned.
- ATP + Ala-Ala + UDP-N-acetylmuramoyl-L-alanyl-D-gamma-glutamyl-meso-2-6-diaminopimelate -> ADP + Phosphate + H+ + UDP-N-acetylmuramoyl-L-alanyl-D-glutamyl-6-carboxy-L-lysyl-D-alanyl- D-alanine in the cytosol. UDP-N-acetylmuramoyl-L-alanyl-D-glutamyl-meso-2,6-diaminoheptanedioate:D-alanyl-D-alanine ligase(ADP-forming) (EC 6.3.2.10, 6.3.2.15), no gene assigned.
- L-2-Amino-6-oxopimelate -> H2O + H+ + tetrahydrodipicolinate in the cytosol. rxn03012 (EC 3.5.99.-), no gene assigned.
- H2O + Acetyl-CoA + tetrahydrodipicolinate <-> CoA + L-2-Acetamido-6-oxopimelate in the cytosol. Acetyl-CoA:L-2,3,4,5-tetrahydrodipicolinate N2-acetyltransferase (EC 2.3.1.89), encoded by 1218493_._3_._peg_._1929.